# Nucleotide excision repair - Salmonella enterica subsp. enterica serovar Paratyphi C
KEGG pathway sei03420
Organism: Salmonella enterica subsp. enterica serovar Paratyphi C (Prokaryotes > Bacteria > Enterobacteria > Salmonella)
Genes are placed on KEGG's reference pathway by orthology. The organism may not use every step.
Class: Genetic Information Processing > Replication and repair

Nucleotide excision repair (NER) is a mechanism to recognize and repair bulky DNA damage caused by compounds, environmental carcinogens, and exposure to UV-light. In humans hereditary defects in the NER pathway are linked to at least three diseases: xeroderma pigmentosum (XP), Cockayne syndrome (CS), and trichothiodystrophy (TTD). The repair of damaged DNA involves at least 30 polypeptides within two different sub-pathways of NER known as transcription-coupled repair (TCR-NER) and global genome repair (GGR-NER). TCR refers to the expedited repair of lesions located in the actively transcribed strand of genes by RNA polymerase II (RNAP II). In GGR-NER the first step of damage recognition involves XPC-hHR23B complex together with XPE complex (in prokaryotes, uvrAB complex). The following steps of GGR-NER and TCR-NER are similar.

Genes:
mfd (SPC_2530): transcription-repair coupling factor [K03723; EC 5.6.2.4]
uvrA (SPC_4315): excinuclease ABC subunit A [K03701]
uvrB (SPC_0795): excinuclease ABC subunit B [K03702]
uvrC (SPC_1768): excinuclease ABC subunit C [K03703]
uvrD (SPC_4058): DNA helicase II [K03657; EC 5.6.2.4]
polA (SPC_4103): DNA polymerase I [K02335; EC 2.7.7.7]
ligA (SPC_1233): DNA ligase [K01972; EC 6.5.1.2]
yicF (SPC_3821): DNA ligase [K01972; EC 6.5.1.2]
